AGORA2 Staphylococcus aureus subsp aureus VCU006: Heme synthesis
Organism: Staphylococcus aureus subsp aureus VCU006
10 reactions and 10 genes.

1. glutamate-1-semialdehyde aminotransferase (G1SAT), EC 5.4.3.8
   L-Glutamate 1-semialdehyde <-> 5-Amino-4-oxopentanoate  (cytosol)
   Genes: SEVCU006_RS03315 or SEVCU006_RS10555

2. Porphobilinogen Synthase (PPBNGS), EC 4.2.1.24
   2 5-Amino-4-oxopentanoate -> 2 H2O + H+ + Porphobilinogen  (cytosol)
   Genes: SEVCU006_RS10560

3. Hydroxymethylbilane Synthase (HMBS), EC 2.5.1.61, 4.3.1.8
   H2O + 4 Porphobilinogen -> Hydroxymethylbilane + 4 Ammonium  (cytosol)
   Genes: SEVCU006_RS10570

4. Uroporphyrinogen-Iii Synthase (UPP3S), EC 4.2.1.75
   Hydroxymethylbilane -> H2O + Uroporphyrinogen III  (cytosol)
   Genes: SEVCU006_RS10565

5. Uroporphyrinogen Decarboxylase (Uroporphyrinogen Iii) (UPPDC1), EC 4.1.1.37
   4 H+ + Uroporphyrinogen III -> 4 CO2 + Coproporphyrinogen III  (cytosol)
   Genes: SEVCU006_RS09145

6. Coproporphyrinogen Oxidase (O2 Required) (CPPPGO), EC 1.3.3.3
   Coproporphyrinogen III + 2 H+ + O2 -> 2 CO2 + 2 H2O + Protoporphyrinogen IX  (cytosol)
   Genes: SEVCU006_RS10175

7. protoporphyrin hydrolase (PPPH), EC 1.3.3.4
   3 O2 + 2 Protoporphyrinogen IX -> 6 H2O + 2 Protoporphyrin  (cytosol)
   Genes: SEVCU006_RS09135

8. Ferrochelatase, Cytosol (FCLTc)
   Fe2+ + Protoporphyrin -> 2 H+ + Protoheme  (cytosol)
   Genes: SEVCU006_RS09140

9. Heme O synthase (HEMEOS), EC 2.5.1.-
   Farnesyl diphosphate + H2O + Protoheme -> Heme O + Diphosphate  (cytosol)
   Genes: SEVCU006_RS11980

10. uroporphyrinogen decarboxylase (uroporphyrinogen I) (UPPDC2b), EC 4.1.1.37
   UroporphyrinogenI + 4 H+ -> 4 CO2 + Coproporphyrinogen I  (cytosol)
   Genes: SEVCU006_RS09145

Genes: SEVCU006_RS10175, SEVCU006_RS09140, SEVCU006_RS03315, SEVCU006_RS10555, SEVCU006_RS11980, SEVCU006_RS10570, SEVCU006_RS10560, SEVCU006_RS09135, SEVCU006_RS10565, SEVCU006_RS09145